Cardiolipin Biosynthesis CL(18:1(9Z)/16:0/18:4(6Z,9Z,12Z,15Z)/18:2(9Z,12Z)) (SMP0652007)

Organism: Rattus norvegicus
Category: Metabolite Pathway / Metabolic
Propagated by homology from SMP0214125

Summary
Cardiolipin (CL) is an important component of the inner mitochondrial membrane where it constitutes about 20% of the total lipid composition. It is essential for the optimal function of numerous enzymes that are involved in mitochondrial energy metabolism (Wikipedia). Cardiolipin biosynthesis occurs mainly in the mitochondria, but there also exists an alternative synthesis route for CDP-diacylglycerol that takes place in the endoplasmic reticulum. This second route may supplement this pathway. All membrane-localized enzymes are coloured dark green in the image. First, dihydroxyacetone phosphate (or glycerone phosphate) from glycolysis is used by the cytosolic enzyme glycerol-3-phosphate dehydrogenase [NAD(+)] to synthesize sn-glycerol 3-phosphate. Second, the mitochondrial outer membrane enzyme glycerol-3-phosphate acyltransferase esterifies an acyl-group to the sn-1 position of sn-glycerol 3-phosphate to form 1-acyl-sn-glycerol 3-phosphate (lysophosphatidic acid or LPA). Third, the enzyme 1-acyl-sn-glycerol-3-phosphate acyltransferase converts LPA into phosphatidic acid (PA or 1,2-diacyl-sn-glycerol 3-phosphate) by esterifying an acyl-group to the sn-2 position of the glycerol backbone. PA is then transferred to the inner mitochondrial membrane to continue cardiolipin synthesis. Fourth, magnesium-dependent phosphatidate cytidylyltransferase catalyzes the conversion of PA into CDP-diacylglycerol. Fifth, CDP-diacylglycerol--glycerol-3-phosphate 3-phosphatidyltransferase synthesizes phosphatidylglycerophosphate (PGP). Sixth, phosphatidylglycerophosphatase and protein-tyrosine phosphatase dephosphorylates PGP to form phosphatidylglycerol (PG). Last, cardiolipin synthase catalyzes the synthesis of cardiolipin by transferring a phosphatidyl group from a second CDP-diacylglycerol to PG. It requires a divalent metal cation cofactor.

References
PMID 15057822, PMID 22673903, PMID 15489334, PMID 15632090